GCA_002959915.1 (dienerlab/2026_strain_course): sucrose degradation IV (sucrose phosphorylase)
Organism: an organism or community that the file does not name
9 reactions and 2 genes.

1. alpha-D-Glucose 1-phosphate 1,6-phosphomutase, EC 5.4.2.2
   Glucose-1-phosphate <-> D-glucose-6-phosphate  (cytosol)
   Genes: PPDE01000003_1_149
   KEGG R08639; MetaNetX MNXR102548

2. D-glucose-6-phosphate aldose-ketose-isomerase, EC 5.3.1.9
   D-glucose-6-phosphate <-> D-fructose-6-phosphate  (cytosol)
   KEGG R00771; MetaNetX MNXR106678

3. beta-D-Glucose 6-phosphate ketol-isomerase, EC 5.3.1.9
   beta-D-Glucose 6-phosphate <-> D-fructose-6-phosphate  (cytosol)

4. alpha-D-Glucose 6-phosphate ketol-isomerase, EC 5.3.1.9
   D-glucose-6-phosphate <-> beta-D-Glucose 6-phosphate  (cytosol)

5. alpha-D-glucose 1,6-phosphomutase, EC 5.4.2.2
   Glucose-1-phosphate <-> beta-D-Glucose 6-phosphate  (cytosol)
   Genes: PPDE01000003_1_149

6. D-Ribose 1,5-phosphomutase, EC 5.4.2.2
   Ribose 1-phosphate <-> ribose-5-phosphate  (cytosol)
   Genes: PPDE01000003_1_149 or PPDE01000008_1_172
   MetaNetX MNXR106810

7. alpha-D-Hexose 1-phosphate 1,6-phosphomutase, EC 5.4.2.2
   alpha-D-Hexose 1-phosphate <-> alpha-D-Hexose 6-phosphate  (cytosol)
   Genes: PPDE01000003_1_149
   KEGG R03319; MetaNetX MNXR108091

8. D-Ribose 1,5-phosphomutase, EC 5.4.2.2
   Ribose 1-phosphate <-> alpha-D-Ribose 5-phosphate  (cytosol)
   Genes: PPDE01000003_1_149 or PPDE01000008_1_172

9. alpha-D-Glucose 6-phosphate ketol-isomerase, EC 5.3.1.9
   6-O-phosphonato-alpha-D-glucopyranose <-> 6-O-phosphonato-beta-D-fructofuranose  (cytosol)